LPL_AU3 (Devlin-Moyer/macaw): map00350
Organism: Lactiplantibacillus plantarum WCFS1
17 reactions and 35 genes.

- H+ + NADH + O2 + 4-Hydroxyphenylacetate → H2O + NAD+ + 3-4-Dihydroxyphenylacetate in the cytosol. 4 hydroxyphenylacetate 3 monooxygenase nadh (EC 1.14.14.9), encoded by lp_0070.
- Benzyl alcohol + NAD+ ⇌ H+ + NADH + Benzaldehyde in the cytosol. Benzyl alcohol dehydrogenase (EC 1.1.1.1, 1.1.1.21, 1.1.1.90), encoded by lp_3545.
- Benzaldehyde + H2O + NAD+ ⇌ NADH + 2 H+ + Benzoate in the cytosol. Benzaldehyde dehydrogenase (EC 1.2.1.28, 1.2.1.29), encoded by lp_3092.
- Acetaldehyde + NAD+ + H2O → Acetate + NADH + 2 H+ in the cytosol. Aldehyde dehydrogenase (acetaldehyde, NAD) (EC 1.2.1.3, 1.2.1.5), encoded by (lp_0047) or (lp_3092) or (lp_0047 and lp_3092).
- NAD+ + Choline C5H14NO → Betaine aldehyde + NADH + H+ in the cytosol. Choline dehydrogenase (EC 1.1.1, 1.1.1.1), encoded by (lp_3662) or (lp_3051).
- H2O + NAD+ + Succinic semialdehyde → NADH + Succinate + 2 H+ in the cytosol. Succinate-semialdehyde dehydrogenase (NAD) (EC 1.2.1.16, 1.2.1.24), encoded by (lp_2548) or (lp_3092).
- FADH2 + O2 + 4-Hydroxyphenylacetate → FAD + 3-4-Dihydroxyphenylacetate + H2O in the cytosol. 4 hydroxyphenylacetate 3 monooxygenase FADH2 (EC 1.14.14.9), encoded by lp_0070.
- L-Aspartate + H2O + O2 → Ammonium + Oxaloacetate + Hydrogen peroxide in the cytosol. L-aspartate oxidase (EC 1.4.3.16, 1.4.3.2), encoded by (lp_0952) or (lp_0055) or (lp_3125) or (lp_1113) or (lp_2733) or (lp_2732) or (lp_3244) or (lp_0244) or (lp_3491) or (lp_0127) or (lp_1425) or (lp_1424).
- 2-Oxoglutarate + L-Aspartate ⇌ L-Glutamate + Oxaloacetate in the cytosol. Aspartate transaminase (EC 2.6.1.1), encoded by (lp_0710) or (lp_1280) or (lp_0874) or (lp_2684) or (lp_1739) or (lp_0339) or (lp_2057).
- 2-Oxoglutarate + L-Cysteate ⇌ L-Glutamate + 3-Sulfopyruvate in the cytosol. L-Cysteate:2-oxoglutarate aminotransferase (EC 2.6.1.1), encoded by lp_1739.
- 2-Oxoglutarate + L-Phenylalanine ⇌ Phenylpyruvate + L-Glutamate in the cytosol. Phenylalanine transaminase (EC 2.6.1.1, 2.6.1.5, 2.6.1.57), encoded by (lp_1280) or (lp_1739) or (lp_2551) or (lp_2684) or (lp_0874) or (lp_0339) or (lp_2057) or (lp_2557) or (lp_2390).
- 4-Methylthio-2-oxobutanoate + L-Glutamate ⇌ H+ + L-Methionine + 2-Oxoglutarate in the cytosol. Methionine transaminase (EC 2.6.1.5, 2.6.1.57), encoded by lp_1280.
- 2-Oxoglutarate + H+ + 3-Sulfino-L-alanine → L-Glutamate + 3-Sulfinopyruvate in the cytosol. 3-sulfino-alanine transaminase (irreversible) (EC 2.6.1.1), encoded by lp_1739.
- L-Glutamate + 3-(Imidazol-4-yl)-2-oxopropyl phosphate → 2-Oxoglutarate + L-Histidinol phosphate in the cytosol. Histidinol-phosphate transaminase (EC 2.6.1.9), encoded by lp_2551.
- H2O + NADP+ + Succinic semialdehyde → NADPH + Succinate + 2 H+ in the cytosol. Succinate-semialdehyde dehydrogenase (NADP) (EC 1.2.1.16, 1.2.1.79), encoded by lp_3092.
- 3,4-Dihydroxymandelaldehyde + H+ + NADH ⇌ NAD+ + 3,4-Dihydroxyphenylethyleneglycol in the cytosol. 3,4-Dihydroxyphenylethyleneglycol NAD+ oxidoreductase (EC 1.1.1.1), encoded by lp_3054.
- Acetaldehyde + H2O + NADP+ → Acetate + 2 H+ + NADPH in the cytosol. Aldehyde dehydrogenase (acetaldehyde, NADP) (EC 1.2.1.-, 1.2.1.4, 1.2.1.5), encoded by (lp_3045) or (lp_2568) or (lp_2089) or (lp_0364) or (lp_1668) or (lp_0047).

Genes: lp_1739, lp_0710, lp_1280, lp_0874, lp_2684, lp_0339, lp_2057, lp_0070, lp_2551, lp_2557, lp_2390, lp_3545, lp_0047, lp_3092, lp_3662, lp_3051, lp_2548, lp_0952, lp_0055, lp_3125, lp_1113, lp_2733, lp_2732, lp_3244, lp_0244, lp_3491, lp_0127, lp_1425, lp_1424, lp_3054, lp_3045, lp_2568, lp_2089, lp_0364, lp_1668